ABC transporters - Coxiella burnetii Dugway 5J108-111
KEGG pathway cbd02010
Organism: Coxiella burnetii Dugway 5J108-111 (Prokaryotes > Bacteria > other Gammaproteobacteria > Coxiella)
Projected from a reference pathway through KEGG orthologs, so not all of it need apply to this organism.
Class: Environmental Information Processing > Membrane transport

The ATP-binding cassette (ABC) transporters form one of the largest known protein families, and are widespread in bacteria, archaea, and eukaryotes. They couple ATP hydrolysis to active transport of a wide variety of substrates such as ions, sugars, lipids, sterols, peptides, proteins, and drugs. The structure of a prokaryotic ABC transporter usually consists of three components; typically two integral membrane proteins each having six transmembrane segments, two peripheral proteins that bind and hydrolyze ATP, and a periplasmic (or lipoprotein) substrate-binding protein. Many of the genes for the three components form operons as in fact observed in many bacterial and archaeal genomes. On the other hand, in a typical eukaryotic ABC transporter, the membrane spanning protein and the ATP-binding protein are fused, forming a multi-domain protein with the membrane-spanning domain (MSD) and the nucleotide-binding domain (NBD).

Interactions and regulation (reference wiring, genes placed by orthology)
  Lipopolysaccharide is linked to the complex of CBUD_0718 [wzt] + CBUD_0717 [wzm] (relation type not given).
  L-Arginine is linked to the complex of artP + artQ + artM + artI (relation type not given).
  Lipoprotein is linked to the complex of lolD + lolC (relation type not given).
  Lipopolysaccharide is linked to the complex of CBUD_0759 [lptB] + CBUD_0876 [lptG] + CBUD_0875 [lptF] (relation type not given).
  Betaine/Choline/L-Proline is linked to the complex of CBUD_1922 [opuA] + CBUD_1923 [opuC] (relation type not given).
  D-Methionine is linked to the complex of metN + metI + metQ (relation type not given).
  Phospholipid is linked to the complex of CBUD_0742 [mlaF] + CBUD_0741 [mlaE] + CBUD_0743 [mlaD] (relation type not given).

Genes
  CBUD_1923: glycine betaine transport system permease protein [K05845, K05846]
  CBUD_1922: glycine betaine transport ATP-binding protein [K05847; EC 7.6.2.9]
  CBUD_0743: hypothetical exported protein [K02067]
  CBUD_0741: ABC transporter permease protein [K02066]
  CBUD_0742: ABC transporter ATP-binding protein [K02065]
  artI (CBUD_1594): arginine-binding protein [K09997]
  artM (CBUD_1592): hypothetical protein [K09998]
  artQ (CBUD_1593): arginine transport system permease protein [K09999]
  artP (CBUD_1595): arginine transport ATP-binding protein [K10000; EC 7.4.2.1]
  metQ (CBUD_1999): methionine-binding protein [K02073]
  metI (CBUD_2000): methionine transport system permease protein [K02072]
  metN (CBUD_2001): methionine transport ATP-binding protein [K02071]
  CBUD_0717: O-antigen export system permease protein [K09690]
  CBUD_0718: polysaccharide export ATP-binding protein [K09691; EC 7.5.2.14]
  lolC (CBUD_1046): lipoprotein releasing system transmembrane protein [K09808]
  lolD (CBUD_1047): lipoprotein releasing system ATP-binding protein [K09810; EC 7.6.2.-]
  CBUD_0875: hypothetical membrane spanning protein [K07091]
  CBUD_0876: hypothetical membrane spanning protein [K11720]
  CBUD_0759: LPS ABC transporter ATP-binding protein [K06861; EC 7.5.2.5]
  ftsX (CBUD_0214): cell division protein [K09811]
  ftsE (CBUD_0215): cell division ATP-binding protein [K09812]
  msbA (CBUD_0921): phospholipid-lipopolysaccharide ABC transporter [K11085; EC 7.5.2.6]
  CBUD_2135: multidrug resistance ABC transporter ATP-binding and permease protein [K12541]
  CBUD_2136: type I protein secretion ATP-binding protein [K12541]
